bin51.fa_assembly.RAST.mdl (vicru93/Community-scale-metabolic-modelling-in-AD): molybdenum cofactor biosynthesis
Organism: an organism or community that the file does not name
3 reactions and 7 genes.
The model file names no subsystems; reactions are grouped by the subsystem or pathway that their identifiers have in BiGG, VMH, KEGG or MetaCyc, so a group may be only a fragment of its pathway.

1. [c0], EC 4.6.1.17
   H2O + (8S)-3',8-cyclo-7,8-dihydroguanosine 5'-triphosphate <=> PPi + 8-amino-2,12,12-trihydroxy-4,4a,5a,6,9,10,11,11a,12,12a-decahydro-[1,3,2]dioxaphosphinino[4',5':5,6]pyrano[3,2-g]pteridine 2-oxide  (cytosol)
   Genes: bin51.fa_assembly.RAST.CDS.495_mRNA and bin51.fa_assembly.RAST.CDS.495

2. ATP:molybdopterin adenylyltransferase, EC 2.7.7.75
   ATP + Molybdopterin <=> PPi + 5'-O-{[({[(5aR,8R,9aR)-2-amino-4-oxo-6-sulfanyl-7-sulfido-3,5,5a,8,9a,10-hexahydro-4H-pyrano[3,2-g]pteridin-8-yl]methoxy}phosphinato)oxy]phosphinato}adenosine  (cytosol)
   Genes: bin51.fa_assembly.RAST.CDS.715_mRNA and bin51.fa_assembly.RAST.CDS.715

3. adenylyl-molybdopterin:molybdate molybdate transferase (AMP-forming), EC 2.10.1.1
   H+ + Molybdate + 5'-O-{[({[(5aR,8R,9aR)-2-amino-4-oxo-6-sulfanyl-7-sulfido-3,5,5a,8,9a,10-hexahydro-4H-pyrano[3,2-g]pteridin-8-yl]methoxy}phosphinato)oxy]phosphinato}adenosine => H2O + AMP + Mo-molybdopterin  (cytosol)
   Genes: bin51.fa_assembly.RAST.CDS.496 and bin51.fa_assembly.RAST.CDS.1722 and bin51.fa_assembly.RAST.CDS.1722_mRNA